One subsystem of AGORA2 Streptococcus mitis SK564, a genome-scale metabolic model of Streptococcus mitis SK564, version 2.01: 23 reactions and 16 genes.

1. alcophosphamide:NAD+ oxidoreductase
   Aldophosphamide + H+ + NADH <=> Alcophosphamide + NAD+  (cytosol)
   Genes: SMSK564_RS08480 or SMSK564_RS08640 or WP_000649458.1

2. 2-carboxybenzaldehyde dehydrogenase
   H2O + NAD+ + o-Formylbenzoic acid <=> 2 H+ + NADH + Phthalate  (cytosol)
   Genes: WP_000542462.1 or SMSK564_RS06560

3. cis-3-Chloro-2-propene-1-ol:NAD+ oxidoreductase
   cis-3-Chloro-2-propene-1-ol + NAD+ <=> cis-3-Chloroallyl aldehyde + H+ + NADH  (cytosol)
   Genes: WP_000649458.1 or SMSK564_RS08480 or SMSK564_RS08640

4. Cyromazine hydrolase
   Cyclopropylmelamine + H2O + H+ <=> N-Cyclopropylammeline + Ammonium  (cytosol)
   Genes: SMSK564_RS03905

5. N-Cyclopropylammeline Hydrolase
   N-Cyclopropylammeline + H2O + H+ <=> N-Cyclopropylammelide + Ammonium  (cytosol)
   Genes: SMSK564_RS03905

6. N-Cyclopropylammelide Hydrolase
   N-Cyclopropylammelide + H2O + H+ <=> Cyanuric acid + Cyclopropylamine  (cytosol)
   Genes: SMSK564_RS03905

7. Dichloromethane chloride-lyase (chloride-hydrolysing)
   Dichloromethane + H2O <=> 2 Hydrochloric Acid + formaldehyde  (cytosol)
   Genes: WP_000681272.1 or SMSK564_RS06610

8. formaldehyde:NAD+ oxidoreductase (mycothiol-formylating)
   formaldehyde + Mycothiol + NAD+ <=> H+ + NADH + S-Formylmycothiol  (cytosol)
   Genes: WP_000542462.1 or SMSK564_RS06560

9. 5-deoxy-5-fluorocytidine aminohydrolase
   5-Deoxy-5-fluorocytidine + H2O + H+ <=> 5-Deoxy-5-fluorouridine + Ammonium  (cytosol)
   Genes: SMSK564_RS04905

10. 5-fluorouridine monophosphate:diphosphate phospho-alpha-D-ribosyl-transferase
   5-Fluorouracil + H+ + 5-Phospho-alpha-D-ribose 1-diphosphate <=> 5-Fluorouridine monophosphate + Diphosphate  (cytosol)
   Genes: SMSK564_RS09725 or WP_000220610.1 or WP_000649956.1

11. Trichloroethanol:NAD+ Oxidoreductase, EC 1.1.1.1
   Chloral Hydrate + H+ + NADH => Trichloroethanol + H2O + NAD+  (cytosol)
   Genes: WP_000649458.1 or SMSK564_RS08640 or SMSK564_RS08480

12. 4-Hydroxymethylsalicylaldehyde: NAD+ Oxidoreductase
   2-Hydroxy-4-hydroxymethyl-benzaldehyde + H2O + NAD+ <=> 4-Hydroxymethylsalicylate + 2 H+ + NADH  (cytosol)
   Genes: WP_000542462.1 or SMSK564_RS06560

13. 1-Hydroxy-2-naphthaldehyde: NAD+ Oxidoreductase
   1-Hydroxy-2-naphthaldehyde + H2O + NAD+ <=> 1-Hydroxy-2-naphthoate + 2 H+ + NADH  (cytosol)
   Genes: WP_000542462.1 or SMSK564_RS06560

14. 4-hydroxy-5-phenyltetrahydro-1,3-oxazin-2-one:NAD+ oxidoreductase
   4-Hydroxy-5-phenyltetrahydro-1,3-oxazin-2-one + NAD+ <=> 5-Phenyl-1,3-oxazinane-2,4-dione + H+ + NADH  (cytosol)
   Genes: SMSK564_RS08640 or SMSK564_RS08480 or WP_000649458.1

15. ATP:5-methyldeoxycytidine-5-phosphate phosphotransferase
   ATP + Deoxy-5-methylcytidylate <=> 5-Methyldeoxycytidine diphosphate + ADP  (cytosol)
   Genes: WP_000002996.1

16. 3-Methylsalicylaldehyde: NAD+ Oxidoreductase
   H2O + 2-Hydroxy-3-methylbenzaldehyde + NAD+ <=> 3-Methylsalicylate + 2 H+ + NADH  (cytosol)
   Genes: WP_000542462.1 or SMSK564_RS06560

17. 1-Naphthaldehyde: NAD+ Oxidoreductase
   1-Naphthaldehyde + H2O + NAD+ <=> alpha-Naphthoic acid + 2 H+ + NADH  (cytosol)
   Genes: SMSK564_RS06560 or WP_000542462.1

18. 2-Naphthaldehyde: NAD+ Oxidoreductase
   2-Naphthaldehyde + H2O + NAD+ <=> beta-Naphthoic acid + 2 H+ + NADH  (cytosol)
   Genes: SMSK564_RS06560 or WP_000542462.1

19. 2-phenyl-1,3-propanediol monocarbamate:NAD+ oxidoreductase
   2-Phenyl-1,3-propanediol monocarbamate + NAD+ <=> 3-Carbamoyl-2-phenylpropionaldehyde + H+ + NADH  (cytosol)
   Genes: SMSK564_RS08480 or SMSK564_RS08640 or WP_000649458.1

20. Triacetolactone lactonohydrolase
   H2O + Triacetate lactone <=> Triacetate  (cytosol)
   Genes: SMSK564_RS07485

21. trans-3-Chloro-2-propene-1-ol:NAD+ oxidoreductase
   NAD+ + trans-3-Chloro-2-propene-1-ol <=> H+ + NADH + trans-3-Chloroallyl aldehyde  (cytosol)
   Genes: SMSK564_RS08640 or SMSK564_RS08480 or WP_000649458.1

22. 6-thioinosine 5-monophosphate:NAD+ oxidoreductase
   6-Thioinosine 5-monophosphate + H2O + NAD+ <=> 6-Thioxanthine 5-monophosphate + H+ + NADH  (cytosol)
   Genes: WP_000073430.1

23. ATP:viomycin O-phosphotransferase
   ATP + Viomycin <=> ADP + H+ + O-Phosphoviomycin  (cytosol)
   Genes: SMSK564_RS05120

Subsystem: Xenobiotics metabolism